AGORA2 Escherichia coli KTE140: Taurine and hypotaurine metabolism
Organism: Escherichia coli KTE140
3 reactions and 7 genes.

- L-cysteate(1-) + H+ -> CO2 + Taurine in the cytosol. 3-Sulfoalanine Carboxy-Lyase (EC 4.1.1.15, 4.1.1.29), encoded by WP_001295380.1 or WP_000978644.1. Rhea 25224; KEGG R01682; MetaNetX MNXR101032.
- L-arginine + Taurine <-> Ornithine + Taurocyamine in the cytosol. L-arginine:taurine amidinotransferase, encoded by A1YQ_RS00175 or A1YQ_RS20930 or A1YQ_RS08130 or A1YQ_RS16650.
- H2O + Hypotaurine + NAD+ <-> H+ + NADH + Taurine in the cytosol. Hypotaurine:NAD+ Oxidoreductase, encoded by WP_000160811.1. MetaNetX MNXR105333.

Genes: WP_001295380.1, WP_000978644.1, A1YQ_RS00175, A1YQ_RS20930, A1YQ_RS08130, A1YQ_RS16650, WP_000160811.1